Reactions with no subsystem in Corynebacterium diphtheriae (strain 241) (part 1 of 3)
Subsystem of Path2Models BMID000000142050, a genome-scale metabolic model of Corynebacterium diphtheriae (strain 241). It holds 482 reactions and 306 genes.

reaction | equation | compartment | EC | gene rule | PMID
MNXR14767_i: Cystathionine L-homocysteine-lyase (deaminating) | H2O + cystathionine <=> homocysteine zwitterion + NH4(+) + pyruvate | intracellular | 4.4.1.8 | CD241_1669 | -
RXN0-5219 | NH4(+) + H(+) <=> NH4(+) | intracellular | - | - | -
MNXR62931_i | H(+) + 2-iminoacetate + H2O <=> NH4(+) + glyoxylate | intracellular | 1.4.3.19 | - | -
MNXR3074_i | D-threo-isocitrate(3-) <=> succinate(2-) + glyoxylate | intracellular | 4.1.3.1 | - | -
MNXR22522_i | 2 H2O + acetyl-CoA(4-) <=> 5 H(+) + CoA + glyoxylate | intracellular | - | - | -
MNXR56677_i: succinate:acceptor oxidoreductase | AH2 + fumarate(2-) <=> succinate(2-) + an oxidized electron acceptor | intracellular | 1.3.99.1 | CD241_0309 or CD241_0310 or CD241_0311 or MetaCyc_GHE3_325_MONOMER | -
MNXR63289_i | H(+) + 2-acetyllactate + an oxidized electron acceptor <=> CO(2) + butane-2,3-dione + AH2 | intracellular | - | - | -
MNXR62680_i | AH2 + (2E)-3-[(3aS,4S,5R,7aS)-5-hydroxy-7a-methyl-1-oxo-octahydro-1H-inden-4-yl]prop-2-enoyl-CoA <=> 5-hydroxy-3-[(3aS,4S,5R,7aS)-7a-methyl-1,5-dioxo-octahydro-1H-inden-4-yl]propanoyl-CoA + an oxidized electron acceptor | intracellular | 1.3.99.- | - | -
MNXR22342_i | H(+) + NADPH + 3-[(3aS,4S,7aS)-7a-methyl-1,5-dioxo-octahydro-1H-inden-4-yl]propanoyl-CoA <=> 5-hydroxy-3-[(3aS,4S,5R,7aS)-7a-methyl-1,5-dioxo-octahydro-1H-inden-4-yl]propanoyl-CoA + NADP(+) | intracellular | 1.1.1.145 | - | -
MNXR6719_i | H(+) + NADPH + 5-dehydro-D-gluconate <=> L-idonate + NADP(+) | intracellular | 1.1.1.128, 1.1.1.264 | MetaCyc_GHE3_220_MONOMER | -
MNXR21918_i | H(+) + NADH(2-) + 5-dehydro-D-gluconate <=> L-idonate + NAD(+) | intracellular | 1.1.1.264, 1.1.1.n8 | MetaCyc_GHE3_220_MONOMER | -
MNXR4132_i: pyruvate:NAD+ 2-oxidoreductase (CoA-acetylating) | CoA + pyruvate + NAD(+) <=> NADH(2-) + CO(2) + acetyl-CoA(4-) | intracellular | 1.2.1.-, 1.2.1.51, 1.2.4.1, 1.8.1.4, 2.3.1.12 | CD241_0307 or CD241_0320 or CD241_0585 or CD241_1620 or MetaCyc_GHE3_1906_MONOMER | -
MNXR48676_i: Acetyl-CoA:carbon-dioxide ligase (ADP-forming) | acetyl-CoA(4-) + Carboxybiotin-carboxyl-carrier protein <=> malonyl-CoA(5-) + Holo-[carboxylase] | intracellular | 6.4.1.2 | CD241_0714 or CD241_0589 | -
MNXR48675_i: biotin-carboxyl-carrier-protein:carbon-dioxide ligase (ADP-forming) | ATP + bicarbonate + Holo-[carboxylase] <=> Carboxybiotin-carboxyl-carrier protein + ADP + phosphate | intracellular | 6.3.4.14 | CD241_0589 or CD241_0714 | -
MNXR63622_i | acetate + succinyl-CoA <=> acetyl-CoA(4-) + succinate(2-) | intracellular | - | MetaCyc_GHE3_1866_MONOMER | -
MNXR61995_i | CoA + 3-oxo-fatty acyl-CoA(4-) <=> acetyl-CoA(4-) + a 2,3,4-saturated fatty acyl CoA | intracellular | 2.3.1.16 | - | -
MNXR61857_i | an oxidized electron-transfer flavoprotein + a 2,3,4-saturated fatty acyl CoA <=> a reduced electron-transfer flavoprotein + a trans-2-enoyl-CoA | intracellular | 1.3.8.- | - | -
MNXR36760_i | an oxidized electron-transfer flavoprotein + 2-methylbutanoyl-CoA <=> a reduced electron-transfer flavoprotein + 2-methylbut-2-enoyl-CoA | intracellular | 1.3.8.5 | - | -
MNXR64201_i | H2O + 2-methylbut-2-enoyl-CoA <=> 2-methyl-3-hydroxybutyryl-CoA | intracellular | 4.2.1.17 | MetaCyc_GHE3_738_MONOMER or MetaCyc_GHE3_820_MONOMER | -
MNXR61443_i | H(+) + NADH(2-) + 2-methylacetoacetyl-CoA(4-) <=> 2-methyl-3-hydroxybutyryl-CoA + NAD(+) | intracellular | 1.1.1.178 | MetaCyc_GHE3_221_MONOMER | -
MNXR595_i: 2-Oxoglutarate dehydrogenase complex | CoA + 2-oxoglutarate + NAD(+) <=> NADH(2-) + CO(2) + succinyl-CoA(5-) | intracellular | 1.2.1.52, 1.2.4.2, 1.8.1.4, 2.3.1.61 | CD241_0307 or CD241_0585 or CD241_1574 | -
MNXR48458_i: 2-oxoglutarate:[dihydrolipoyllysine-residue succinyltransferase]-lipoyllysine 2-oxidoreductase (decarboxylating, acceptor-succinylating) | 2 H(+) + 2-oxoglutarate + Enzyme N6-(lipoyl)lysine <=> CO(2) + [Dihydrolipoyllysine-residue succinyltransferase] S-succinyldihydrolipoyllysine | intracellular | 1.2.4.2 | CD241_0307 or CD241_0585 or CD241_1574 | -
MNXR5662_i: RXN-13158.c | NAD(+) + (2R,3S)-3-isopropylmalate(2-) <=> NADH(2-) + CO(2) + 4-methyl-2-oxopentanoate | intracellular | 1.1.1.85 | CD241_1015 or MetaCyc_GHE3_1040_MONOMER | -
MNXR63219_i | H(+) + a 2(R)-hydroperoxy fatty acid <=> CO(2) + H2O + fatty aldehyde | intracellular | - | - | -
MNXR62608_i | CO(2) + phosphoenolpyruvate + IDP <=> ITP(3-) + oxaloacetate | intracellular | 4.1.1.32 | MetaCyc_GHE3_2121_MONOMER | -
MNXR1171_i: citrate oxaloacetate-lyase (forming acetate from the pro-S carboxymethyl group of citrate) | citrate <=> acetate + oxaloacetate | intracellular | 4.1.3.6 | CD241_0757 or CD241_0712 or MetaCyc_GHE3_780_MONOMER | -
MNXR15807_i: O3-acetyl-L-serine:thiosulfate 2-amino-2-carboxyethyltransferase (reducing, L-cysteine-forming) | H(+) + thioredoxin + trioxidosulfanidosulfate(1-) + O-acetyl-L-serine zwitterion <=> thioredoxin disulfide + acetate + L-cysteine zwitterion + HSO(3)(-) | intracellular | 2.5.1.47, 2.5.1.49, 4.2.99.8 | CD241_1798 or CD241_0569 | -
MNXR32316_i | H(+) + S-adenosyl-L-homocysteine + acetate + precorrin-6A <=> precorrin-5(8-) + S-adenosyl-L-methionine + H2O | intracellular | 2.1.1.152 | MetaCyc_GHE3_759_MONOMER | -
MNXR8095_i: S-adenosyl-L-methionine:fluoride adenosyltransferase | 5'-deoxy-5'-fluoroadenosine + L-methionine zwitterion <=> S-adenosyl-L-methionine + fluoride | intracellular | 2.5.1.63 | - | -
MNXR24845_i | S-adenosyl-L-homocysteine + N7-methylguanine46 in tRNA <=> guanine46 in tRNA + S-adenosyl-L-methionine | intracellular | 2.1.1.33 | MetaCyc_GHE3_2122_MONOMER | -
MNXR49040_i | H(+) + biotin + 2 5'-deoxyadenosine + 2 L-methionine zwitterion + an unsulfurated sulfur acceptor <=> dethiobiotin(1-) + 2 S-adenosyl-L-methionine + S-sulfanyl-[acceptor] | intracellular | 2.8.1.6 | MetaCyc_GHE3_108_MONOMER | -
MNXR49618_i | an L-cysteine desulfurase + S-sulfanyl-[acceptor] <=> an [L-cysteine desulfurase]-S-sulfanyl-L-cysteine + a sulfur acceptor | intracellular | - | MetaCyc_GHE3_1256_MONOMER or MetaCyc_GHE3_1007_MONOMER | -
MNXR24160_i | L-cysteine zwitterion + an L-cysteine desulfurase <=> L-alanine zwitterion + an [L-cysteine desulfurase]-S-sulfanyl-L-cysteine | intracellular | 2.8.1.7 | MetaCyc_GHE3_1256_MONOMER or MetaCyc_GHE3_1007_MONOMER | -
MNXR62633_i | H(+) + L-cysteine zwitterion + a sulfur acceptor <=> L-alanine zwitterion + S-sulfanyl-[acceptor] | intracellular | 2.8.1.7 | MetaCyc_GHE3_1256_MONOMER or MetaCyc_GHE3_1007_MONOMER | -
MNXR49832_i | L-cysteine zwitterion + a [ThiI sulfur-carrier protein]-L-cysteine <=> a [ThiI sulfur-carrier protein]-S-sulfanylcysteine + L-alanine zwitterion | intracellular | 2.8.1.7 | MetaCyc_GHE3_1007_MONOMER | -
MNXR59168_i: S-adenosyl-L-methionine:tRNA 5-methylaminomethyl-2-thiouridine methyltransferase | H(+) + S-adenosyl-L-homocysteine + tRNA containing 5-methylaminomethyl-2-thiouridylate <=> S-adenosyl-L-methionine + a tRNA containing 5-aminomethyl-2-thiouridine | intracellular | 2.1.1.61 | MetaCyc_GHE3_1009_MONOMER | -
_2.1.1.61-RXN: 2.1.1.61-RXN | polynucleotide + S-adenosyl-L-methionine <=> S-adenosyl-L-homocysteine + tRNA containing 5-methylaminomethyl-2-thiouridylate | intracellular | - | MetaCyc_GHE3_1009_MONOMER | -
MNXR5475_i: S-adenosyl-L-methionine:uroporphyrinogen-III C-methyltransferase | H(+) + S-adenosyl-L-homocysteine + precorrin-1(8-) <=> S-adenosyl-L-methionine + uroporphyrinogen III(8-) | intracellular | 2.1.1.107 | MetaCyc_GHE3_1466_MONOMER | -
MNXR6043_i | S-adenosyl-L-homocysteine + precorrin-2(7-) <=> S-adenosyl-L-methionine + precorrin-1(8-) | intracellular | 2.1.1.107 | MetaCyc_GHE3_1466_MONOMER | -
MNXR19359_i: R02961 | H(+) + DNA-6-Methyl-Amino-Purines + S-adenosyl-L-homocysteine <=> DNA-Adenines + S-adenosyl-L-methionine | intracellular | 2.1.1.72 | MetaCyc_GHE3_749_MONOMER or MetaCyc_GHE3_1089_MONOMER or MetaCyc_GHE3_1857_MONOMER | -
MNXR49698_i | S-adenosyl-L-homocysteine + a methylated methyl acceptor <=> S-adenosyl-L-methionine + a demethylated methyl acceptor | intracellular | 2.1.1.- | - | -
MNXR24120_i | 2 H(+) + an epoxyqueuosine34 in tRNA + adenine + L-methionine zwitterion <=> a 7-aminomethyl-7-deazaguanosine34 in tRNA + S-adenosyl-L-methionine | intracellular | 2.4.99.17 | - | -
MNXR63854_i | 7-ammoniomethyl-7-deazaguanine + a guanine34 in tRNA <=> a 7-aminomethyl-7-deazaguanosine34 in tRNA + guanine | intracellular | 2.4.2.29 | MetaCyc_GHE3_216_MONOMER | -
MNXR24172_i | H2O + guanosine <=> aldehydo-D-ribose + guanine | intracellular | 3.2.2.1 | MetaCyc_GHE3_1725_MONOMER or MetaCyc_GHE3_2086_MONOMER | -
MNXR24255_i | beta-D-ribose <=> aldehydo-D-ribose | intracellular | - | - | -
MNXR24171_i | H2O + xanthosine <=> aldehydo-D-ribose + 9H-xanthine | intracellular | 3.2.2.1 | MetaCyc_GHE3_1725_MONOMER or MetaCyc_GHE3_2086_MONOMER | -
MNXR37246_i | H2O + purine ribonucleoside <=> aldehydo-D-ribose + purine nucleobase | intracellular | 3.2.2.1 | MetaCyc_GHE3_1725_MONOMER or MetaCyc_GHE3_2086_MONOMER | -
MNXR20463_i | H2O + inosine <=> aldehydo-D-ribose + hypoxanthine | intracellular | 3.2.2.2 | - | -
MNXR62118_i | H(+) + ADP + D-ribose 5-phosphate <=> aldehydo-D-ribose + ATP | intracellular | 2.7.1.15 | MetaCyc_GHE3_613_MONOMER | -
MNXR20082_i | H2O + adenosine <=> adenine + aldehydo-D-ribose | intracellular | 3.2.2.7 | - | -
MNXR6175_i | H2O + uridine <=> uracil + aldehydo-D-ribose | intracellular | 3.2.2.3 | - | -
MNXR24137_i | uracil + an AP(apurinic or apyrimidinic) site created by glycosylic bond cleavage <=> a DNA with uracil | intracellular | 3.2.2.27 | MetaCyc_GHE3_1073_MONOMER | -
MNXR21687_i | 5'-deoxy-5'-fluoroadenosine + phosphate <=> 5-fluoro-5-deoxy-D-ribose-1-phosphate + adenine | intracellular | 2.4.2.1 | MetaCyc_GHE3_236_MONOMER | -
MNXR21688_i | 5-fluoro-5-deoxy-D-ribose-1-phosphate <=> 5-fluoro-5-deoxy-d-ribulose-1-phosphate | intracellular | 5.3.1.- | - | -
MNXR21689_i | fluoroacetaldehyde + glycerone phosphate <=> 5-fluoro-5-deoxy-d-ribulose-1-phosphate | intracellular | - | - | -
MNXR21667_i | 5'-chloro-5'-deoxyadenosine + phosphate <=> 5-chloro-5-deoxyribose 1-phosphate + adenine | intracellular | 2.4.2.1 | MetaCyc_GHE3_236_MONOMER | -
MNXR21668_i | 5-chloro-5-deoxy-D-ribose + phosphate <=> 5-chloro-5-deoxyribose 1-phosphate + H2O | intracellular | 3.1.3.- | - | -
MNXR37677_i | purine ribonucleoside + arsenate(2-) <=> ribose-1-arsenate + purine nucleobase | intracellular | 2.4.2.1 | MetaCyc_GHE3_236_MONOMER | -
MNXR37237_i | purine ribonucleoside + phosphate <=> alpha-D-ribose 1-phosphate(2-) + purine nucleobase | intracellular | 2.4.2.1 | MetaCyc_GHE3_236_MONOMER | -
MNXR26379_i | 2 H(+) + NADH(2-) + urate <=> 9H-xanthine + H2O + NAD(+) | intracellular | 1.17.1.4 | - | -
MNXR2968_i: L-Histidinol:NAD+ oxidoreductase | 3 H(+) + 2 NADH(2-) + L-histidine zwitterion <=> L-histidinol(1+) + H2O + 2 NAD(+) | intracellular | 1.1.1.23 | CD241_1504 or MetaCyc_GHE3_1538_MONOMER | -
MNXR8037_i: fluoroacetaldehyde:NAD+ oxidoreductase | H2O + fluoroacetaldehyde + NAD(+) <=> 2 H(+) + NADH(2-) + fluoroacetate | intracellular | 1.2.1.69 | - | -
MNXR22349_i | NADH(2-) + H2O <=> (6R)-6beta-hydroxy-1,4,5,6-tetrahydronicotinamide adenine dinucleotide | intracellular | - | - | -
MNXR22348_i | NADH(2-) + H2O <=> (6S)-6beta-hydroxy-1,4,5,6-tetrahydronicotinamide adenine dinucleotide | intracellular | - | - | -
MNXR22914_i | H(+) + NADH(2-) + 3-methylthiopropanal <=> 3-methylthiopropanol + NAD(+) | intracellular | 1.1.1.1 | MetaCyc_GHE3_2058_MONOMER | -
MNXR22908_i | H(+) + NADH(2-) + 2-methylbutanal <=> 2-methylbutan-1-ol + NAD(+) | intracellular | 1.1.1.1 | MetaCyc_GHE3_2058_MONOMER | -
MNXR62793_i | H(+) + NADH(2-) + furfural <=> furfuryl alcohol + NAD(+) | intracellular | 1.1.1.- | MetaCyc_GHE3_2058_MONOMER | -
MNXR16261_i: 3-Methylbutanol:NAD(P) oxidoreductase | H(+) + NADH(2-) + 3-methylbutanal <=> isoamylol + NAD(+) | intracellular | 1.1.1.1, 1.1.1.265 | MetaCyc_GHE3_2058_MONOMER | -
MNXR8926_i: Secondary_alcohol:NAD+ oxidoreductase | H(+) + NADH(2-) + ketone <=> a secondary alcohol + NAD(+) | intracellular | 1.1.1.1, 1.1.1.- | MetaCyc_GHE3_2090_MONOMER or MetaCyc_GHE3_2058_MONOMER | -
MNXR21100_i | H(+) + NADH(2-) + 3-methoxy-4-hydroxyphenylglycolaldehyde <=> 3-methoxy-4-hydroxyphenylglycol + NAD(+) | intracellular | 1.1.1.1 | MetaCyc_GHE3_2058_MONOMER | -
MNXR22890_i | H(+) + NADH(2-) + isobutyraldehyde <=> isobutanol + NAD(+) | intracellular | 1.1.1.1 | MetaCyc_GHE3_2058_MONOMER | -
MNXR21032_i | H(+) + NADH(2-) + (5-hydroxyindol-3-yl)acetaldehyde <=> NAD(+) + 5-hydroxytryptophol | intracellular | 1.1.1.1 | MetaCyc_GHE3_2058_MONOMER | -
MNXR61938_i | DNA + NAD(+) + (deoxynucleotides)(m) <=> AMP + beta-nicotinamide D-ribonucleotide + (deoxynucleotides)(m) | intracellular | 6.5.1.2 | MetaCyc_GHE3_1012_MONOMER | -
MNXR22693_i | H(+) + NADH(2-) + indole-3-glyoxal <=> indole-3-ketol + NAD(+) | intracellular | 1.1.1.- | MetaCyc_GHE3_2058_MONOMER | -
MNXR22689_i | H(+) + NADH(2-) + 3-indoleglycolaldehyde <=> NAD(+) + indole-3-glycol | intracellular | 1.1.1.1 | MetaCyc_GHE3_2058_MONOMER | -
MNXR20704_i | H2O + octanal + NAD(+) <=> 2 H(+) + NADH(2-) + octanoate | intracellular | 1.2.1.3 | MetaCyc_GHE3_2059_MONOMER | -
MNXR61444_i | H(+) + NADH(2-) + 3-oxo-fatty acyl-CoA(4-) <=> a (3S)-3-hydroxyacyl-CoA + NAD(+) | intracellular | 1.1.1.211, 1.1.1.35 | - | -
MNXR20609_i | a (3R)-3-hydroxyacyl-CoA <=> a (3S)-3-hydroxyacyl-CoA | intracellular | 5.1.2.3 | - | -
MNXR20333_i | H2O + a trans-2-enoyl-CoA <=> a (3S)-3-hydroxyacyl-CoA | intracellular | 4.2.1.17, 4.2.1.74 | MetaCyc_GHE3_738_MONOMER or MetaCyc_GHE3_820_MONOMER | -
MNXR22345_i | H(+) + NADH(2-) + 3-[(3aS,4S,5R,7aS)-5-hydroxy-7a-methyl-1-oxo-octahydro-1H-inden-4-yl]-3-oxopropanoyl-CoA <=> NAD(+) + 3-[(3aS,4S,5R,7aS)-5-hydroxy-7a-methyl-1-oxo-octahydro-1H-inden-4-yl]-3-hydroxypropanoyl-CoA | intracellular | 1.1.1.35 | - | -
MNXR22344_i | H2O + (2E)-3-[(3aS,4S,5R,7aS)-5-hydroxy-7a-methyl-1-oxo-octahydro-1H-inden-4-yl]prop-2-enoyl-CoA <=> 3-[(3aS,4S,5R,7aS)-5-hydroxy-7a-methyl-1-oxo-octahydro-1H-inden-4-yl]-3-hydroxypropanoyl-CoA | intracellular | 4.2.1.- | - | -
MNXR62675_i | H(+) + NADH(2-) + propanoyl-CoA <=> CoA + NAD(+) + propanal | intracellular | 1.2.1.- | - | -
MNXR62331_i | H(+) + NADH(2-) + bicarbonate + propanoyl-CoA <=> CoA + H2O + NAD(+) + (S)-methylmalonate semialdehyde | intracellular | 1.2.1.27 | MetaCyc_GHE3_2144_MONOMER | -
MNXR37261_i | H2O + NAD(+) + precorrin-3B <=> H(+) + NADH(2-) + precorrin-3A(7-) + dioxygen | intracellular | 1.14.13.83 | - | -
MNXR23444_i | H(+) + NADH(2-) + FMNH2 + dioxygen <=> 5,6-dimethylbenzimidazole + D-erythrose 4-phosphate(2-) + unknown + NAD(+) | intracellular | 1.14.99.40 | - | -
MNXR21672_i | NADH(2-) + 4-chloro-crotonyl-CoA + CO(2) <=> chloroethylmalonyl-CoA + NAD(+) | intracellular | 1.1.1.- | - | -
MNXR62457_i | H(+) + 2 CoA + CO(2) + salinosporamide A <=> chloroethylmalonyl-CoA + L-3-cyclohex-2'-enylalanine + acetyl-CoA(4-) | intracellular | - | MetaCyc_GHE3_1956_MONOMER | -
MNXR62456_i | H(+) + an aminated amine donor + 3-[(1S)-cyclohex-3-en-1-yl)]-2-oxopropanoate <=> L-3-cyclohex-2'-enylalanine + a deaminated amine donor | intracellular | 2.6.1.- | - | -
MNXR62712_i | H(+) + 2-oxoglutarate + an aminated amine donor <=> L-glutamate + a deaminated amine donor | intracellular | 2.6.1.- | - | -
MNXR63637_i | H(+) + an aminated amine donor + vanillin <=> vanillylamine + a deaminated amine donor | intracellular | 2.6.1.- | MetaCyc_GHE3_183_MONOMER | -
MNXR63614_i | 2 H2O + 2 ATP + 2 L-glutamine zwitterion + cobyrinate <=> 3 H(+) + 2 ADP + 2 L-glutamate + 2 phosphate + cob(II)yrinic acid a,c diamide(4-) | intracellular | 6.3.5.11 | MetaCyc_GHE3_1468_MONOMER | -
MNXR62101_i | 3 H(+) + flavin mononucleotide + 2 cob(I)yrinate a,c-diamide <=> FMNH2 + 2 cob(II)yrinic acid a,c diamide(4-) | intracellular | 1.16.8.1 | - | -
MNXR63924_i | 2 H(+) + diphosphate(3-) + AMP + glutamyl-queuosine at position 34 of a tRNAAsp <=> ATP + L-glutamate + queuosine at position 34 of a tRNAAsp | intracellular | 2.4.1.- | MetaCyc_GHE3_217_MONOMER | -
MNXR37110_i | ATP + an N10-formyl-tetrahydrofolate + L-glutamate <=> ADP + an N10-formyl-tetrahydrofolate + phosphate | intracellular | 6.3.2.17 | - | -
MNXR37935_i | a 5,10-methylene-tetrahydrofolate + ATP + L-glutamate <=> a 5,10-methylene-tetrahydrofolate + ADP + phosphate | intracellular | 6.3.2.17 | - | -
MNXR37108_i | a tetrahydrofolate-glutamate + ATP + L-glutamate <=> a tetrahydrofolate-glutamate + ADP + phosphate | intracellular | 6.3.2.17 | - | -
MNXR8812_i: acetyl-CoA:phosphinothricin N-acetyltransferase | H(+) + CoA + N-acetylphosphinatothricinate(2-) <=> acetyl-CoA(4-) + phosphinothricin(1-) | intracellular | 2.3.1.183 | MetaCyc_GHE3_866_MONOMER | -
MNXR22346_i | H2O + 3-[(3aS,4S,5R,7aS)-5-hydroxy-7a-methyl-1-oxo-octahydro-1H-inden-4-yl]-3-oxopropanoyl-CoA <=> H(+) + 3-[(3aS,4S,5R,7aS)-5-hydroxy-7a-methyl-1-oxo-octahydro-1H-indene-4-carboxylate + acetyl-CoA(4-) | intracellular | 3.1.2.- | - | -
MNXR61943_i | H(+) + acetyl-CoA(4-) + NADPH + malonyl-CoA <=> CoA + CO(2) + oleate + NADP(+) | intracellular | 2.3.1.85 | MetaCyc_GHE3_1794_MONOMER | -
MNXR62641_i | 2 H(+) + 2-Methyl-4-amino-5-hydroxymethylpyrimidine diphosphate + (R,Z)- 2-(2-carboxy-4-methylthiazol-5(2H)-ylidene)ethyl phosphate <=> diphosphate(3-) + CO(2) + thiamine(1+) monophosphate(2-) | intracellular | 2.5.1.3 | MetaCyc_GHE3_33_MONOMER | -
MNXR62640_i | 2 H(+) + 2-Methyl-4-amino-5-hydroxymethylpyrimidine diphosphate + 2-(2-carboxy-4-methylthiazol-5-yl)ethyl phosphate <=> diphosphate(3-) + CO(2) + thiamine(1+) monophosphate(2-) | intracellular | 2.5.1.3 | MetaCyc_GHE3_33_MONOMER | -
MNXR4550_i: pyruvate carboxy-lyase (acetaldehyde-forming) | H(+) + pyruvate <=> CO(2) + acetaldehyde | intracellular | 4.1.1.1, 4.1.1.7, 4.1.1.72, 4.1.1.74, 4.1.1.82 | MetaCyc_GHE3_696_MONOMER | -
MNXR8202_i: fluoroacetaldehyde:L-threonine aldehydetransferase | 4-fluoro-L-threonine zwitterion + acetaldehyde <=> L-threonine zwitterion + fluoroacetaldehyde | intracellular | 2.2.1.8 | - | -
MNXR9226_i | H2O + cobalt-precorrin-5A <=> H(+) + cobalt-precorrin-5B + acetaldehyde | intracellular | 3.7.1.12 | - | -
MNXR9218_i | 2 H(+) + S-adenosyl-L-homocysteine + cobalt-precorrin-6A <=> S-adenosyl-L-methionine + cobalt-precorrin-5B | intracellular | 2.1.1.195 | - | -
MNXR36765_i | 2 H(+) + precorrin-4(8-) + S-adenosyl-L-homocysteine <=> S-adenosyl-L-methionine + precorrin-3B | intracellular | 2.1.1.131 | MetaCyc_GHE3_1196_MONOMER | -
MNXR9234_i: S-adenosyl-L-methionine:chloride adenosyltransferase | 5'-chloro-5'-deoxyadenosine + L-methionine zwitterion <=> S-adenosyl-L-methionine + Cl(-) | intracellular | 2.5.1.94 | - | -
MNXR9219_i | 2 H(+) + S-adenosyl-L-methionine + cobalt-precorrin-7 <=> CO(2) + S-adenosyl-L-homocysteine + cobalt-precorrin-8x | intracellular | 2.1.1.196 | - | -
MNXR37818_i | cobalt-precorrin-8x <=> cobyrinate | intracellular | - | MetaCyc_GHE3_1195_MONOMER | -
MNXR17541_i | H(+) + S-adenosyl-L-homocysteine + cobalt-precorrin-7 <=> S-adenosyl-L-methionine + cobalt-precorrin-6B | intracellular | 2.1.1.- | MetaCyc_GHE3_1199_MONOMER | -
MNXR1262_i | H(+) + cobalt-precorrin-6A + NADPH <=> cobalt-precorrin-6B + NADP(+) | intracellular | - | - | -
MNXR14636_i: primary_alcohol:NADP+ oxidoreductase | H(+) + aldehyde + NADPH <=> NADP(+) + a primary alcohol | intracellular | 1.1.1.2, 1.1.1.71 | MetaCyc_GHE3_2090_MONOMER | -
MNXR59196_i: Glycerophosphodiester glycerophosphohydrolase | H2O + glycerol 1-phosphodiester <=> H(+) + sn-glycerol 3-phosphate(2-) + a primary alcohol | intracellular | 3.1.4.46 | MetaCyc_GHE3_2199_MONOMER | -
MNXR59173_i: Carboxylic-ester hydrolase | H(+) + fatty acid anion + a primary alcohol <=> carboxylic ester + H2O | intracellular | 3.1.1.1 | MetaCyc_GHE3_940_MONOMER | -
MNXR63926_i | thioredoxin + alkyl hydroperoxide <=> thioredoxin disulfide + H2O + a primary alcohol | intracellular | 1.11.1.15 | MetaCyc_GHE3_1323_MONOMER | -
MNXR7457_i: 2'-Deoxyribonucleoside diphosphate:oxidized-thioredoxin 2'-oxidoreductase | thioredoxin + ribonucleoside diphosphate <=> thioredoxin disulfide + H2O + 2'-deoxyribonucleoside diphosphate | intracellular | 1.17.4.1 | MetaCyc_GHE3_1815_MONOMER or MetaCyc_GHE3_1818_MONOMER or MetaCyc_GHE3_1887_MONOMER | -
MNXR64198_i | thioredoxin <=> thioredoxin disulfide + 2 e(-) | intracellular | - | - | -
MNXR7456_i: 2'-Deoxyribonucleoside triphosphate:oxydized-thioredoxin 2'-oxidoreductase | thioredoxin + ribonucleoside triphosphate <=> thioredoxin disulfide + H2O + 2'-deoxyribonucleoside triphosphate | intracellular | 1.17.4.2 | MetaCyc_GHE3_422_MONOMER | -
MNXR59141_i: Deoxynucleoside triphosphate:DNA deoxynucleotidyltransferase | 2'-deoxyribonucleoside triphosphate + DNA <=> diphosphate(3-) + DNA | intracellular | 2.7.7.31, 2.7.7.49, 2.7.7.7 | MetaCyc_GHE3_230_MONOMER or MetaCyc_GHE3_1011_MONOMER or MetaCyc_GHE3_1106_MONOMER or MetaCyc_GHE3_2_MONOMER or MetaCyc_GHE3_225_MONOMER or MetaCyc_GHE3_300_MONOMER or MetaCyc_GHE3_568_MONOMER or MetaCyc_GHE3_1551_MONOMER or MetaCyc_GHE3_1559_MONOMER or MetaCyc_GHE3_1738_MONOMER or MetaCyc_GHE3_2107_MONOMER | -
MNXR36846_i | DNA <=> DNA + a nucleoside monophosphate | intracellular | 3.1.11.2 | MetaCyc_GHE3_1994_MONOMER | -
MNXR61639_i | H2O + oligonucleotide <=> a nucleoside monophosphate | intracellular | 3.1.13.3 | MetaCyc_GHE3_1782_MONOMER | -
MNXR37998_i | a tRNA precursor with a 5' extension and a long 3' trailer <=> a tRNA precursor with a 5' extension and a short 3' extension + a nucleoside monophosphate | intracellular | 3.1.13.1 | MetaCyc_GHE3_1671_MONOMER | -
MNXR37999_i | ribonucleoside diphosphate + a tRNA precursor with a 5' extension <=> a tRNA precursor with a 5' extension and a short 3' extension + phosphate | intracellular | 2.7.7.56 | MetaCyc_GHE3_1800_MONOMER | -
MNXR24313_i | a polycistronic tRNA precursor <=> a tRNA precursor with a 5' extension and a short 3' extension + a polycistronic tRNA precursor | intracellular | 3.1.26.12 | MetaCyc_GHE3_1671_MONOMER or MetaCyc_GHE3_1751_MONOMER | -
MNXR38001_i | a tRNA precursor with a 5' extension and a short 3' extension <=> a tRNA precursor with a 5' extension + a nucleoside monophosphate | intracellular | 3.1.13.5 | MetaCyc_GHE3_1378_MONOMER | -
MNXR37944_i | a tRNA precursor with a 5' extension and a long 3' trailer <=> a tRNA precursor with a 5' extension + a nucleoside monophosphate | intracellular | 3.1.13.1 | - | -
MNXR24308_i | a tRNA precursor with a 5' extension <=> a single-stranded RNA + an uncharged tRNA | intracellular | 3.1.26.5 | MetaCyc_GHE3_1671_MONOMER or MetaCyc_GHE3_2317_MONOMER | -
MNXR24323_i | RNase G degradation substrate mRNA <=> 2 a single-stranded RNA | intracellular | 3.1.26.12 | MetaCyc_GHE3_1671_MONOMER or MetaCyc_GHE3_1751_MONOMER | -
MNXR24322_i | 5S rRNA + 2 a single-stranded RNA <=> 9S rRNA | intracellular | 3.1.26.12 | MetaCyc_GHE3_1671_MONOMER or MetaCyc_GHE3_1751_MONOMER | -
MNXR24321_i | RNase E mRNA processing substrate <=> RNase E processing product mRNA + a single-stranded RNA | intracellular | 3.1.26.12 | MetaCyc_GHE3_1671_MONOMER or MetaCyc_GHE3_1751_MONOMER | -
MNXR19661_i | RNase E degradation substrate mRNA <=> a single-stranded RNA | intracellular | 3.1.26.12 | MetaCyc_GHE3_1671_MONOMER or MetaCyc_GHE3_1751_MONOMER | -
MNXR19663_i | RNase III mRNA processing substrate <=> RNase III processing product mRNA + 2 a single-stranded RNA | intracellular | 3.1.26.3 | MetaCyc_GHE3_1671_MONOMER or MetaCyc_GHE3_1516_MONOMER | -
MNXR19665_i | a tRNA precursor with a 5' extension and a short 3' extension <=> a single-stranded RNA + a tRNA precursor with a short 3' extension | intracellular | 3.1.26.5 | MetaCyc_GHE3_1671_MONOMER or MetaCyc_GHE3_2317_MONOMER | -
MNXR38000_i | ribonucleoside diphosphate + an uncharged tRNA <=> a tRNA precursor with a short 3' extension + phosphate | intracellular | 2.7.7.56 | MetaCyc_GHE3_1800_MONOMER | -
MNXR38002_i | a tRNA precursor with a short 3' extension <=> an uncharged tRNA + a nucleoside monophosphate | intracellular | 3.1.13.5 | MetaCyc_GHE3_1378_MONOMER | -
MNXR36848_i | a nucleoside monophosphate <=> RNase II degradation substrate mRNA | intracellular | 3.1.13.1 | MetaCyc_GHE3_1671_MONOMER | -
MNXR37948_i | DNA <=> a nucleoside monophosphate | intracellular | 3.1.11.- | MetaCyc_GHE3_1544_MONOMER | -
MNXR61637_i | H2O + single-stranded DNA <=> a single-stranded oligodeoxyribonucleotide + a nucleoside monophosphate | intracellular | 3.1.11.6 | MetaCyc_GHE3_872_MONOMER or MetaCyc_GHE3_873_MONOMER | -
MNXR61640_i | a nucleoside monophosphate + polynucleotide <=> a tRNA precursor | intracellular | 3.1.13.5 | MetaCyc_GHE3_1378_MONOMER | -
MNXR24844_i | ATP + a tRNA precursor + 2 CTP(3-) <=> 3 diphosphate(3-) + a tRNA containing a 3' CCA end | intracellular | 2.7.7.72 | MetaCyc_GHE3_2305_MONOMER | -
MNXR63196_i | 2 H(+) + diphosphate(3-) + AMP + a [tRNAIle2]-2-lysidine34 <=> a [tRNAIle2]-cytidine34 + ATP + L-lysinium(1+) | intracellular | 6.3.4.19 | MetaCyc_GHE3_1951_MONOMER | -
MNXR55232_i | 2-Amino-4-hydroxy-6-hydroxymethyl-7,8-dihydropteridine diphosphate + 4-(β-D-ribofuranosyl)aminobenzene-5'-phosphate <=> 2 H(+) + diphosphate(3-) + 7,8-H2pterin-6-yl-methyl-4-(β-D-ribofuranosyl)aminobenzene 5'-phosphate | intracellular | - | MetaCyc_GHE3_1946_MONOMER | -
MNXR20784_i | H(+) + canavaninosuccinate + diphosphate(3-) + AMP <=> O-ureidohomoserine + ATP + L-aspartate(1-) | intracellular | 6.3.4.5 | MetaCyc_GHE3_1133_MONOMER | -
MNXR23556_i | carbamoyl phosphate(2-) + L-canaline <=> O-ureidohomoserine + phosphate | intracellular | 2.1.3.- | MetaCyc_GHE3_1131_MONOMER | -
MNXR63932_i | H(+) + a 1,2-diacylglycerol-3-phosphate + CTP(3-) <=> diphosphate(3-) + a CDP-2,3,4-saturated-diacylglycerol | intracellular | 2.7.7.41 | MetaCyc_GHE3_1484_MONOMER | -
MNXR4373_i: diphosphate phosphohydrolase | H(+) + 2 phosphate <=> diphosphate(3-) + H2O | intracellular | 3.6.1.1 | MetaCyc_GHE3_1953_MONOMER | -
MNXR56456_i: Biotin:apo[methylmalonyl-CoA:pyruvate carboxyltransferase] ligase (AMP-forming) | ATP + biotin + a calmodulin L-lysine <=> diphosphate(3-) + AMP + [3-methylcrotonoyl-CoA:carbon-dioxide ligase(ADP-forming)] | intracellular | 6.3.4.11, 6.3.4.9 | MetaCyc_GHE3_619_MONOMER | -
MNXR63860_i | H(+) + MoO2-molybdopterin cofactor + GTP <=> diphosphate(3-) + Mo(VI)-molybdopterin guanine dinucleotide | intracellular | 2.7.7.77 | MetaCyc_GHE3_462_MONOMER | -
MNXR55224_i | H(+) + 1,4-dihydroxy-2-naphthoate + all-trans-Octaprenyl diphosphate <=> diphosphate(3-) + CO(2) + 2-demethylmenaquinol-8 | intracellular | 2.5.1.74 | MetaCyc_GHE3_370_MONOMER | -
MNXR14641_i: 2-oxo-acid carboxy-lyase (aldehyde-forming) | H(+) + a 2-oxocarboxylate <=> CO(2) + aldehyde | intracellular | 4.1.1.1 | MetaCyc_GHE3_696_MONOMER | -
MNXR7114_i: aldehyde:NADP+ oxidoreductase | H2O + aldehyde + NADP(+) <=> 2 H(+) + NADPH + fatty acid anion | intracellular | 1.2.1.4, 1.2.1.5 | MetaCyc_GHE3_2059_MONOMER | -
MNXR35946_i: Monocarboxylic acid amide amidohydrolase | H2O + monocarboxylic acid amide <=> H(+) + NH4(+) + fatty acid anion | intracellular | 3.5.1.4 | MetaCyc_GHE3_2192_MONOMER | -
MNXR10704_i: Acyl-CoA hydrolase | H2O + acyl-CoA <=> H(+) + CoA + fatty acid anion | intracellular | 3.1.2.18, 3.1.2.19, 3.1.2.20 | MetaCyc_GHE3_1339_MONOMER | -
MNXR6741_i: Acyl phosphate phosphohydrolase | H(+) + fatty acid anion + phosphate <=> acyl monophosphate + H2O | intracellular | 3.6.1.7 | MetaCyc_GHE3_1513_MONOMER | -
MNXR59385_i: 1,2-Diacyl-sn-glycerol acylhydrolase | H2O + 1,2-diacyl-sn-glycerol <=> H(+) + 2-acylglycerol + fatty acid anion | intracellular | 3.1.1.-, 3.1.1.3 | - | -
MNXR63184_i | 2-acylglycerol <=> a monoacylglycerol | intracellular | - | - | -
MNXR24226_i | H(+) + NH4(+) <=> NH4(+) | intracellular | - | - | -
MNXR37222_i | 4 H(+) + H2O + 4 porphobilinogen(1-) <=> 4 H(+) + 4 NH4(+) + hydroxymethylbilane | intracellular | 2.5.1.61 | MetaCyc_GHE3_354_MONOMER | -
MNXR1067_i: R07641 | 2 H(+) + carbamoyl phosphate(2-) + 2 ADP + phosphate <=> NH4(+) + 2 ATP + bicarbonate | intracellular | 6.3.4.16, 6.3.5.5 | MetaCyc_GHE3_1295_MONOMER or MetaCyc_GHE3_1296_MONOMER | -
MNXR6776_i | oxaloacetate + phosphate <=> bicarbonate + phosphoenolpyruvate | intracellular | 4.1.1.31 | MetaCyc_GHE3_1061_MONOMER | -
MNXR62080_i | H(+) + ADP + phosphate + (S)-methylmalonyl-CoA <=> ATP + bicarbonate + propanoyl-CoA | intracellular | 6.4.1.3 | MetaCyc_GHE3_617_MONOMER or MetaCyc_GHE3_694_MONOMER | -
MNXR20175_i | H(+) + a carboxylated-biotinylated [BCCP dimer] + ADP + phosphate <=> ATP + bicarbonate + a biotinylated [BCCP dimer] | intracellular | 6.3.4.14 | - | -
MNXR22800_i | 2 a biotinylated [BCCP monomer] <=> a biotinylated [BCCP dimer] | intracellular | - | - | -
MNXR63875_i | a biotinylated [BCCP dimer] + malonyl-CoA <=> a carboxylated-biotinylated [BCCP dimer] + acetyl-CoA(4-) | intracellular | 6.4.1.2 | - | -
MNXR62028_i | CoA + 2-methylacetoacetyl-CoA(4-) <=> acetyl-CoA(4-) + propanoyl-CoA | intracellular | 2.3.1.9 | - | -
MNXR55828_i | (R)-dihydrolipoamide + acetyl-CoA(4-) <=> CoA + S-acetyldihydrolipoamide | intracellular | 2.3.1.12 | MetaCyc_GHE3_1608_MONOMER | -